AGORA2 Escherichia coli AI27: Biotin metabolism
Organism: Escherichia coli AI27
19 reactions and 12 genes.

1. 8-amino-7-oxononanoate synthase, EC 2.3.1.47
   L-alanine + proton + Pimeloyl-CoA <=> 8-Amino-7-oxononanoate + Carbon dioxide + Coenzyme A  (cytosol)
   MetaNetX MNXR733

2. adenosylmethionine-8-amino-7-oxononanoate transaminase, EC 2.6.1.62
   8-Amino-7-oxononanoate + S-Adenosyl-L-methionine <=> S-Adenosyl-4-methylthio-2-oxobutanoate + 7,8-Diaminononanoate  (cytosol)
   Genes: 1089445.3.1488.peg
   MetaNetX MNXR700

3. dethiobiotin synthase, EC 6.3.3.3
   ATP + Carbon dioxide + 7,8-Diaminononanoate => ADP + Dethiobiotin + 3 proton + hydrogenphosphate  (cytosol)
   Genes: 1089445.3.1492.peg or 1089445.3.4560.peg
   MetaNetX MNXR1455

4. Biotin synthase, EC 2.8.1.6
   S-Adenosyl-L-methionine + Dethiobiotin + Sulfur => Biotin + 5-Deoxyadenosine + proton + L-methionine  (cytosol)
   Genes: 1089445.3.1489.peg
   MetaNetX MNXR81823

5. Biotin-amide amidohydrolase
   Biotin amide + Water <=> Biotin + Ammonium  (cytosol)
   Genes: ECAI27_RS11710 or WP_001295506.1

6. Biotin sulfoxide reductase, EC 1.-.-.-
   d-biotin d-sulfoxide + proton + Nicotinamide adenine dinucleotide - reduced => Biotin + Water + Nicotinamide adenine dinucleotide  (cytosol)
   Genes: ECAI27_RS08010
   MetaNetX MNXR26767

7. Biotin sulfoxide reductase, EC 1.-.-.-
   d-biotin d-sulfoxide + proton + Nicotinamide adenine dinucleotide phosphate - reduced => Biotin + Water + Nicotinamide adenine dinucleotide phosphate  (cytosol)
   Genes: ECAI27_RS08010
   MetaNetX MNXR26768

8. biotin-carboxyl-carrier-protein:carbon-dioxide ligase (ADP-forming)
   Holocarboxylase (biotin covalent bound to Lys residue of apoC) + ATP + Bicarbonate => ADP + Carboxybiotin-carboxyl-carrier protein + proton + hydrogenphosphate  (cytosol)
   Genes: (ECAI27_RS06820 and ECAI27_RS00215 and unknown gene and ECAI27_RS03230) or WP_000815522.1

9. Biotinidase (Biotin), EC 3.5.1.12
   Biocytin + Water => Biotin + L-lysine  (cytosol)
   Genes: ECAI27_RS11710 or WP_001295506.1
   MetaNetX MNXR96331

10. Malonyl-CoA methyltransferase BioC, EC 2.1.1.197
   S-Adenosyl-L-methionine + Malonyl-CoA => S-Adenosyl-L-homocysteine + Malonyl-CoA methyl ester  (cytosol)

11. Malonyl-CoA condensation catalyzed by FabH
   proton + Malonyl-[acyl-carrier protein] + Malonyl-CoA methyl ester => 3-ketoglutaryl-ACP methyl ester + Carbon dioxide + Coenzyme A  (cytosol)

12. 3-ketoacyl-ACP-reductase (FabG)
   3-ketoglutaryl-ACP methyl ester + proton + Nicotinamide adenine dinucleotide phosphate - reduced => 3-hydroxyglutaryl-ACP methyl ester + Nicotinamide adenine dinucleotide phosphate  (cytosol)

13. 3-hydroxyacyl-ACP-dehydratase (FabZ)
   3-hydroxyglutaryl-ACP methyl ester => Enoylglutaryl-ACP methyl ester + Water  (cytosol)

14. Enoyl-ACP-reductase (FabI)
   Enoylglutaryl-ACP methyl ester + proton + Nicotinamide adenine dinucleotide phosphate - reduced => Glutaryl-ACP methyl ester + Nicotinamide adenine dinucleotide phosphate  (cytosol)

15. Glutaryl-ACP condensation catalyzed by FabB or FabF
   Glutaryl-ACP methyl ester + proton + Malonyl-[acyl-carrier protein] => 3-ketopimeloyl-ACP methyl ester + acyl carrier protein + Carbon dioxide  (cytosol)

16. 3-ketoacyl-ACP-reductase (FabG)
   3-ketopimeloyl-ACP methyl ester + proton + Nicotinamide adenine dinucleotide phosphate - reduced => 3-hydroxypimeloyl-ACP methyl ester + Nicotinamide adenine dinucleotide phosphate  (cytosol)

17. 3-hydroxyacyl-ACP-dehydratase (FabZ)
   3-hydroxypimeloyl-ACP methyl ester => Enoylpimeloyl-ACP methyl ester + Water  (cytosol)

18. Enoyl-ACP-reductase (FabI)
   Enoylpimeloyl-ACP methyl ester + proton + Nicotinamide adenine dinucleotide phosphate - reduced => Nicotinamide adenine dinucleotide phosphate + Pimeloyl-ACP methyl ester  (cytosol)

19. Cleavage of ester from pimeloyl-ACP methyl ester (BioH), EC 3.1.1.85
   Water + Pimeloyl-ACP methyl ester => proton + methanol + Pimeloyl-ACP  (cytosol)
   Genes: 1089445.3.3473_4.peg

Genes: 1089445.3.1488.peg, ECAI27_RS11710, WP_001295506.1, ECAI27_RS08010, ECAI27_RS06820, ECAI27_RS00215, ECAI27_RS03230, WP_000815522.1, 1089445.3.1489.peg, 1089445.3.1492.peg, 1089445.3.4560.peg, 1089445.3.3473_4.peg